One subsystem of Path2Models BMID000000141998, a genome-scale metabolic model of Drosophila melanogaster: 4 reactions and 4 genes.
The model assigns no subsystems; reactions are grouped by the KEGG pathway of their KEGG reaction, so a group may be only a fragment of its pathway. Arrows are two-way because the pipeline did not curate directions.

reaction | equation | compartment | EC | gene rule | PMID
delta2-isopentenyl-diphosphate:tRNA isopentenyltransferase | Dimethylallyl diphosphate + polynucleotide <=> diphosphate(3-) + tRNA containing 6-isopentenyladenosine | intracellular | 2.5.1.75, 2.5.1.8 | CG31381 [Dmel_CG31381] | -
R08079 | H2O + cis-zeatin riboside monophosphate <=> cis-zeatin riboside + phosphate | intracellular | - | - | -
R08076 | H(+) + UDP + dihydrozeatin-O-glucoside <=> dihydrozeatin + UDP-D-glucose(2-) | intracellular | 2.4.1.- | MetaCyc_FBGN0011591_MONOMER or MetaCyc_FBGN0026315_MONOMER or MetaCyc_FBGN0027074_MONOMER | -
R08078 | cis-zeatin riboside monophosphate <=> cis-prenyl-tRNA | intracellular | - | - | -

Subsystem: Zeatin biosynthesis